Cardiolipin Biosynthesis CL(18:1(11Z)/18:3(9Z,12Z,15Z)/20:1(11Z)/22:0) (SMP0081859, PW082875)

Organism: Arabidopsis thaliana
Category: Metabolite Pathway / Metabolic

Description:
Cardiolipin (CL) is an important component of the inner mitochondrial membrane, and it is essential for the optimal function of numerous enzymes that are involved in mitochondrial energy metabolism (Wikipedia). Cardiolipin biosynthesis occurs mainly in the mitochondria. All membrane-localized enzymes are coloured dark green in the image. First, dihydroxyacetone phosphate (or glycerone phosphate) from glycolysis is used by the chloroplastic enzyme glycerol-3-phosphate dehydrogenase [NAD(+)] to synthesize sn-glycerol 3-phosphate. Second, the mitochondrial enzyme glycerol-3-phosphate acyltransferase esterifies an acyl-group to the sn-1 position of sn-glycerol 3-phosphate to form 1-acyl-sn-glycerol 3-phosphate (lysophosphatidic acid or LPA). Third, the enzyme 1-acyl-sn-glycerol-3-phosphate acyltransferase converts LPA into phosphatidic acid (PA or 1,2-diacyl-sn-glycerol 3-phosphate) by esterifying an acyl-group to the sn-2 position of the glycerol backbone. PA is then transferred to the inner mitochondrial membrane to continue cardiolipin synthesis. Fourth, magnesium-dependent phosphatidate cytidylyltransferase catalyzes the conversion of PA into CDP-diacylglycerol. Fifth, CDP-diacylglycerol--glycerol-3-phosphate 3-phosphatidyltransferase synthesizes phosphatidylglycerophosphate (PGP). Sixth, phosphatidylglycerophosphatase and protein-tyrosine phosphatase dephosphorylates PGP to form phosphatidylglycerol (PG). Last, cardiolipin synthase catalyzes the synthesis of cardiolipin by transferring a phosphatidyl group from a second CDP-diacylglycerol to PG. It requires a divalent metal cation cofactor.

Reactions:
1. NADH + Dihydroxyacetone phosphate + Hydrogen Ion => NAD + Glycerol 3-phosphate; enzyme: Glycerol-3-phosphate dehydrogenase [NAD(+)], chloroplastic (DHAPRD)
2. Glycerol 3-phosphate + cis-Vaccenoyl-CoA => Coenzyme A + LPA(18:1(11Z)/0:0); enzyme: glycerol-3-phosphate acyltransferase 1 (GPAT1)
3. alpha-Linolenoyl-CoA + LPA(18:1(11Z)/0:0) => Coenzyme A + PA(18:1(11Z)/18:3(9Z,12Z,15Z)); enzyme: 1-acyl-sn-glycerol-3-phosphate acyltransferase 3 (LPAT3)
4. Transport: PA(18:1(11Z)/18:3(9Z,12Z,15Z)) [Mitochondrial Outer Membrane] => PA(18:1(11Z)/18:3(9Z,12Z,15Z)) [Mitochondrial Inner Membrane]
5. Cytidine triphosphate + PA(18:1(11Z)/18:3(9Z,12Z,15Z)) => CDP-DG(18:1(11Z)/18:3(9Z,12Z,15Z)) + Pyrophosphate; enzyme: Phosphatidate cytidylyltransferase 1 (CDS1); EC 2.7.7.41
6. CDP-DG(18:1(11Z)/18:3(9Z,12Z,15Z)) + Glycerol 3-phosphate => Cytidine monophosphate + PGP(18:1(11Z)/18:3(9Z,12Z,15Z)); enzyme: CDP-diacylglycerol--glycerol-3-phosphate 3-phosphatidyltransferase 1, chloroplastic (PGP1); EC 2.7.8.5
7. Water + PGP(18:1(11Z)/18:3(9Z,12Z,15Z)) => PG(18:1(11Z)/18:3(9Z,12Z,15Z)) + Phosphate; enzyme: Putative dual specificity protein phosphatase DSP8 (AT2G35680)
8. PG(18:1(11Z)/18:3(9Z,12Z,15Z)) + CDP-DG(20:1(11Z)/22:0) => Cytidine monophosphate + CL(18:1(11Z)/18:3(9Z,12Z,15Z)/20:1(11Z)/22:0); enzyme: Cardiolipin synthase (CMP-forming), mitochondrial (CLS)

Linked pathways:
Glycolysis via Dihydroxyacetone phosphate

Proteins:
Cardiolipin synthase (CMP-forming), mitochondrial (CLS, Q93YW7); Phosphatidate cytidylyltransferase 1 (CDS1, O04928); 1-acyl-sn-glycerol-3-phosphate acyltransferase 3 (LPAT3, Q9SYC8); Putative dual specificity protein phosphatase DSP8 (AT2G35680, Q9ZQP1); glycerol-3-phosphate acyltransferase 1 (GPAT1, Q9SHJ5); CDP-diacylglycerol--glycerol-3-phosphate 3-phosphatidyltransferase 1, chloroplastic (PGP1, O80952); Glycerol-3-phosphate dehydrogenase [NAD(+)] 1, chloroplastic (DHAPRD, Q9SCX9)

Metabolites:
CDP-DG(18:1(11Z)/18:3(9Z,12Z,15Z)); CDP-DG(20:1(11Z)/22:0); CL(18:1(11Z)/18:3(9Z,12Z,15Z)/20:1(11Z)/22:0); Coenzyme A; Cytidine monophosphate; Cytidine triphosphate; Dihydroxyacetone phosphate; Glycerol 3-phosphate; Hydrogen Ion; LPA(18:1(11Z)/0:0); NAD; NADH; PA(18:1(11Z)/18:3(9Z,12Z,15Z)); PG(18:1(11Z)/18:3(9Z,12Z,15Z)); PGP(18:1(11Z)/18:3(9Z,12Z,15Z)); Phosphate; Pyrophosphate; Water; alpha-Linolenoyl-CoA; cis-Vaccenoyl-CoA

References:
PMID 22409430, PMID 22303259, PMID 9628582, PMID 27862469, PMID 14593172, PMID 12897259, PMID 11130712, PMID 14993207, PMID 9085581, PMID 12068104, PMID 10617197